One subsystem of Lactobacillus paracasei strain DmW_181 (Tjmoutinho/Lactobacillus), a genome-scale metabolic model of Lacticaseibacillus paracasei: 11 reactions and 7 genes.
The model file names no subsystems; reactions are grouped by the subsystem or pathway that their identifiers have in BiGG, VMH, KEGG or MetaCyc, so a group may be only a fragment of its pathway.

1. 5-methyltetrahydrofolate:NADP+ oxidoreductase, EC 1.5.1.20
   NADP + 5-Methyltetrahydrofolate <=> NADPH + H+ + 5-10-Methylenetetrahydrofolate  (cytosol)
   Genes: 1597__SBML_DOTpSBML_DOT__peg_._346

2. 5,10-methylenetetrahydrofolate:NADP+ oxidoreductase, EC 1.5.1.5
   NADP + 5-10-Methylenetetrahydrofolate <=> NADPH + 5-10-Methenyltetrahydrofolate  (cytosol)
   Genes: 1597__SBML_DOTpSBML_DOT__peg_._1279 and 1597__SBML_DOTpSBML_DOT__peg_._1279

3. 5,10-Methenyltetrahydrofolate 5-hydrolase(decyclizing), EC 3.5.4.9
   H2O + 5-10-Methenyltetrahydrofolate <=> H+ + 10-Formyltetrahydrofolate  (cytosol)
   Genes: 1597__SBML_DOTpSBML_DOT__peg_._1097 or (1597__SBML_DOTpSBML_DOT__peg_._1279 and 1597__SBML_DOTpSBML_DOT__peg_._1279)

4. Formate:tetrahydrofolate ligase (ADP-forming), EC 6.3.4.3
   ATP + Formate + Tetrahydrofolate <=> ADP + Phosphate + 10-Formyltetrahydrofolate  (cytosol)
   Genes: 1597__SBML_DOTpSBML_DOT__peg_._1097

5. rxn03005, EC 2.1.2.2
   2 H+ + Tetrahydrofolate + N-Formyl-GAR <=> H2O + 5-10-Methenyltetrahydrofolate + GAR  (cytosol)
   Genes: 1597__SBML_DOTpSBML_DOT__peg_._2407

6. S-Aminomethyldihydrolipoylprotein:(6S)-tetrahydrofolate aminomethyltransferase (ammonia-forming), EC 2.1.2.10
   H2O + 5-10-Methenyltetrahydrofolate <=> H+ + 5-Formyltetrahydrofolate  (cytosol)
   Genes: 1597__SBML_DOTpSBML_DOT__peg_._2407

7. 5-Formyltetrahydrofolate:L-glutamate N-formiminotransferase, EC 2.1.2.5
   L-Glutamate + 5-Formyltetrahydrofolate <=> H+ + Tetrahydrofolate + N-Formyl-L-glutamate  (cytosol)
   Genes: 1597__SBML_DOTpSBML_DOT__peg_._1265

8. 5,6,7,8-Tetrahydrofolate:NADP+ oxidoreductase, EC 1.5.1.3
   NADP + Tetrahydrofolate <=> NADPH + H+ + Dihydrofolate  (cytosol)
   Genes: 1597__SBML_DOTpSBML_DOT__peg_._1017

9. Dihydrofolate:NADP+ oxidoreductase, EC 1.5.1.3
   NADP + Dihydrofolate <=> NADPH + H+ + Folate  (cytosol)
   Genes: 1597__SBML_DOTpSBML_DOT__peg_._1017

10. 5-Formyltetrahydrofolate cyclo-ligase (ADP-forming), EC 6.3.3.2
   ATP + 5-Formyltetrahydrofolate => ADP + Phosphate + 5-10-Methenyltetrahydrofolate  (cytosol)
   Genes: 1597__SBML_DOTpSBML_DOT__peg_._3281

11. 5-methyltetrahydrofolate:NAD+ oxidoreductase, EC 1.5.1.20
   NAD + 5-Methyltetrahydrofolate <=> NADH + H+ + 5-10-Methylenetetrahydrofolate  (cytosol)
   Genes: 1597__SBML_DOTpSBML_DOT__peg_._346

Genes: 1597__SBML_DOTpSBML_DOT__peg_._346, 1597__SBML_DOTpSBML_DOT__peg_._1279, 1597__SBML_DOTpSBML_DOT__peg_._1265, 1597__SBML_DOTpSBML_DOT__peg_._1097, 1597__SBML_DOTpSBML_DOT__peg_._3281, 1597__SBML_DOTpSBML_DOT__peg_._2407, 1597__SBML_DOTpSBML_DOT__peg_._1017

Subsystem: One carbon pool by folate